Transport, Inner Membrane in an organism or community that the file does not name (part 1 of 2)
Subsystem of AA7 (Toepfer-Lab/C7-maize-syncom), a genome-scale metabolic model of an organism or community that the file does not name. It holds 252 reactions and 292 genes.
The model file names no subsystems; reactions are grouped by the subsystem or pathway that their identifiers have in BiGG, VMH, KEGG or MetaCyc, so a group may be only a fragment of its pathway.

reaction | equation | compartment | EC | gene rule | PMID
1,2 diacylglycerol transport via flipping (periplasm to cytoplasm, n-C12:0) | 1,2-Diacyl-sn-glycerol (didodecanoyl, n-C12:0) [periplasm] -> 1,2-Diacyl-sn-glycerol (didodecanoyl, n-C12:0) [cytosol] | several | - | - | -
1,2 diacylglycerol transport via flipping (periplasm to cytoplasm, n-C14:0) | 1,2-Diacyl-sn-glycerol (ditetradecanoyl, n-C14:0) [periplasm] -> 1,2-Diacyl-sn-glycerol (ditetradecanoyl, n-C14:0) [cytosol] | several | - | - | -
1,2 diacylglycerol transport via flipping (periplasm to cytoplasm, n-C14:1) | 1,2-Diacyl-sn-glycerol (ditetradec-7-enoyl, n-C14:1) [periplasm] -> 1,2-Diacyl-sn-glycerol (ditetradec-7-enoyl, n-C14:1) [cytosol] | several | - | - | -
1,2 diacylglycerol transport via flipping (periplasm to cytoplasm, n-C16:0) | 1,2-Diacyl-sn-glycerol (dihexadecanoyl, n-C16:0) [periplasm] -> 1,2-Diacyl-sn-glycerol (dihexadecanoyl, n-C16:0) [cytosol] | several | - | - | -
1,2 diacylglycerol transport via flipping (periplasm to cytoplasm, n-C16:1) | 1,2-Diacyl-sn-glycerol (dihexadec-9-enoyl, n-C16:1) [periplasm] -> 1,2-Diacyl-sn-glycerol (dihexadec-9-enoyl, n-C16:1) [cytosol] | several | - | - | -
1,2 diacylglycerol transport via flipping (periplasm to cytoplasm, n-C18:0) | 1,2-Diacyl-sn-glycerol (dioctadecanoyl, n-C18:0) [periplasm] -> 1,2-Diacyl-sn-glycerol (dioctadecanoyl, n-C18:0) [cytosol] | several | - | - | -
1,2 diacylglycerol transport via flipping (periplasm to cytoplasm, n-C18:1) | 1,2-Diacyl-sn-glycerol (dioctadec-11-enoyl, n-C18:1) [periplasm] -> 1,2-Diacyl-sn-glycerol (dioctadec-11-enoyl, n-C18:1) [cytosol] | several | - | - | -
2 5 diketo D gluconate transport via proton symport  reversible  periplasm | 2,5-diketo-D-gluconate [periplasm] + H+ [periplasm] -> 2,5-diketo-D-gluconate [cytosol] + H+ [cytosol] | several | - | - | -
2-Acyl-sn-glycero-3-phosphoethanolamine (n-C16:0) transporter via facilitated diffusion (periplasm) | 2-Acyl-sn-glycero-3-phosphoethanolamine (n-C16:0) [periplasm] -> 2-Acyl-sn-glycero-3-phosphoethanolamine (n-C16:0) [cytosol] | several | - | WP_079226901.1 | -
2-Acyl-sn-glycero-3-phosphoethanolamine (n-C16:1) transporter via facilitated diffusion (periplasm) | 2-Acyl-sn-glycero-3-phosphoethanolamine (n-C16:1) [periplasm] -> 2-Acyl-sn-glycero-3-phosphoethanolamine (n-C16:1) [cytosol] | several | - | WP_079226901.1 | -
2-Acyl-sn-glycero-3-phosphoethanolamine (n-C18:0) transporter via facilitated diffusion (periplasm) | 2-Acyl-sn-glycero-3-phosphoethanolamine (n-C18:0) [periplasm] -> 2-Acyl-sn-glycero-3-phosphoethanolamine (n-C18:0) [cytosol] | several | - | WP_079226901.1 | -
2-Acyl-sn-glycero-3-phosphoethanolamine (n-C18:1) transporter via facilitated diffusion (periplasm) | 2-Acyl-sn-glycero-3-phosphoethanolamine (n-C18:1) [periplasm] -> 2-Acyl-sn-glycero-3-phosphoethanolamine (n-C18:1) [cytosol] | several | - | WP_079226901.1 | -
2-Acyl-sn-glycero-3-phosphoglycerol (n-C16:0) transporter via facilitated diffusion (periplasm) | 2-Acyl-sn-glycero-3-phosphoglycerol (n-C16:0) [periplasm] -> 2-Acyl-sn-glycero-3-phosphoglycerol (n-C16:0) [cytosol] | several | - | WP_079226901.1 | -
2-Acyl-sn-glycero-3-phosphoglycerol (n-C16:1) transporter via facilitated diffusion (periplasm) | 2-Acyl-sn-glycero-3-phosphoglycerol (n-C16:1) [periplasm] -> 2-Acyl-sn-glycero-3-phosphoglycerol (n-C16:1) [cytosol] | several | - | WP_079226901.1 | -
2-Acyl-sn-glycero-3-phosphoglycerol (n-C18:1) transporter via facilitated diffusion (periplasm) | 2-Acyl-sn-glycero-3-phosphoglycerol (n-C18:1) [periplasm] -> 2-Acyl-sn-glycero-3-phosphoglycerol (n-C18:1) [cytosol] | several | - | WP_079226901.1 | -
2 ketogluconate transporter | 2-Dehydro-D-gluconate [periplasm] + H+ [periplasm] -> 2-Dehydro-D-gluconate [cytosol] + H+ [cytosol] | several | - | WP_079228104.1 | -
H+/Isovalerate symport (periplasm) | 3-Methylbutanoic acid [periplasm] + H+ [periplasm] -> 3-Methylbutanoic acid [cytosol] + H+ [cytosol] | several | - | - | -
3OXOADPt LPAREN pp RPAREN | 3-Oxoadipate [periplasm] + H+ [periplasm] -> 3-Oxoadipate [cytosol] + H+ [cytosol] | several | - | WP_079226696.1 | -
3,4DHBZ1t LPAREN pp RPAREN | 3,4-Dihydroxybenzoate [periplasm] + H+ [periplasm] -> 3,4-Dihydroxybenzoate [cytosol] + H+ [cytosol] | several | - | WP_079226694.1 | -
4-aminobutyrate transport in via proton symport (periplasm) | 4-Aminobutanoate [periplasm] + H+ [periplasm] -> 4-Aminobutanoate [cytosol] + H+ [cytosol] | several | - | WP_079226447.1 or WP_079227601.1 or WP_079228776.1 or WP_079228905.1 | -
Acetoacetate transport via proton symport  (periplasm) | Acetoacetate [periplasm] + H+ [periplasm] -> Acetoacetate [cytosol] + H+ [cytosol] | several | - | WP_079227904.1 | -
N-Acetyl-D-glucosamine transport via PEP:Pyr PTS  (periplasm) | N-Acetyl-D-glucosamine [periplasm] + Phosphoenolpyruvate [cytosol] -> N-Acetyl-D-glucosamine 6-phosphate [cytosol] + Pyruvate [cytosol] | several | - | WP_079230095.1 or (WP_079229606.1 and WP_079230095.1) | -
Citrate transport via sodium symport  periplasm | Cis-Aconitate [periplasm] + Sodium [periplasm] -> Cis-Aconitate [cytosol] + Sodium [cytosol] | several | - | WP_027917886.1 and WP_079226733.1 and WP_079226734.1 | -
Na+/Acetate symport (periplasm) | Acetate [periplasm] + Sodium [periplasm] -> Acetate [cytosol] + Sodium [cytosol] | several | - | WP_079226931.1 | -
Acetate transport in via proton symport | Acetate [periplasm] + 2 H+ [periplasm] -> Acetate [cytosol] + 2 H+ [cytosol] | several | - | WP_027918064.1 | -
Adenine transport via proton symport (reversible) (periplasm) | Adenine [periplasm] + H+ [periplasm] -> Adenine [cytosol] + H+ [cytosol] | several | - | WP_027918399.1 | -
AEP transport via ABC system periplasm | 2-Aminoethylphosphonate [periplasm] + ATP [cytosol] + H2O [cytosol] -> 2-Aminoethylphosphonate [cytosol] + ADP [cytosol] + H+ [cytosol] + Phosphate [cytosol] | several | - | WP_079228139.1 or (WP_079230085.1 and WP_079230086.1 and WP_079230087.1) or (WP_079229661.1 and WP_079229662.1 and WP_079229663.1 and WP_079229664.1) | -
Quorum signal AI-2 exporter | (2R,4S)-2-methyl-2,3,3,4-tetrahydroxytetrahydrofuran [cytosol] -> (2R,4S)-2-methyl-2,3,3,4-tetrahydroxytetrahydrofuran [periplasm] | several | - | WP_027919940.1 | -
2-oxoglutarate reversible transport via symport (periplasm) | 2-Oxoglutarate [periplasm] + H+ [periplasm] -> 2-Oxoglutarate [cytosol] + H+ [cytosol] | several | - | WP_079226717.1 or WP_079228486.1 | -
D-alanyl-D-alanine (DalaDala) transport via ABC system (periplasm) | D-Alanyl-D-alanine [periplasm] + ATP [cytosol] + H2O [cytosol] -> ADP [cytosol] + D-Alanyl-D-alanine [cytosol] + H+ [cytosol] + Phosphate [cytosol] | several | - | WP_079227639.1 or WP_079230519.1 or (WP_079227639.1 and WP_079230519.1) or (WP_027920247.1 and WP_027920250.1 and WP_079229625.1 and WP_079229629.1 and WP_079229630.1) or (WP_027920247.1 and WP_027920250.1 and WP_079229626.1 and WP_079229629.1 and WP_079229630.1) or (WP_027920247.1 and WP_027920250.1 and WP_079229628.1 and WP_079229629.1 and WP_079229630.1) | -
L-alanine transport via ABC system (periplasm) | L-Alanine [periplasm] + ATP [cytosol] + H2O [cytosol] -> ADP [cytosol] + L-Alanine [cytosol] + H+ [cytosol] + Phosphate [cytosol] | several | - | WP_079227940.1 or (WP_003254879.1 and WP_008097486.1 and WP_027918932.1 and WP_079226814.1 and WP_079226815.1) | -
L-alanine transport in via proton symport (periplasm) | L-Alanine [periplasm] + H+ [periplasm] -> L-Alanine [cytosol] + H+ [cytosol] | several | - | WP_079227336.1 or WP_079229880.1 | -
L-alanine transport in via sodium symport (periplasm) | L-Alanine [periplasm] + Sodium [periplasm] -> L-Alanine [cytosol] + Sodium [cytosol] | several | - | WP_079226356.1 | -
Allantoin transport in via proton symport (periplasm) | Allantoin [periplasm] + H+ [periplasm] -> Allantoin [cytosol] + H+ [cytosol] | several | - | WP_079229091.1 | -
Ampicilin transport  periplasm | Ampicillin [periplasm] -> Ampicillin [cytosol] | several | - | - | -
Arsenite efflux via ATP hydrolysis (periplasm) | Arsenite [cytosol] + ATP [cytosol] + H2O [cytosol] -> ADP [cytosol] + Arsenite [periplasm] + H+ [cytosol] + Phosphate [cytosol] | several | 3.6.3.16 | WP_079227189.1 | -
Arsenate reversible transport via symport (periplasm) | Arsenate [periplasm] + H+ [periplasm] -> Arsenate [cytosol] + H+ [cytosol] | several | - | WP_079226693.1 or WP_079228903.1 | -
L-aspartate transport via ABC system (periplasm) | L-Aspartate [periplasm] + ATP [cytosol] + H2O [cytosol] -> ADP [cytosol] + L-Aspartate [cytosol] + H+ [cytosol] + Phosphate [cytosol] | several | 3.6.3.21 | WP_079230617.1 or (WP_079227782.1 and WP_079230617.1) or (WP_027918029.1 and WP_027918032.1 and WP_079226616.1 and WP_079226617.1) or (WP_027918986.1 and WP_060484008.1 and WP_079226771.1 and WP_079226772.1) | -
Aspartate transport via proton symport (2 H) (periplasm) | L-Aspartate [periplasm] + 2 H+ [periplasm] -> L-Aspartate [cytosol] + 2 H+ [cytosol] | several | - | WP_079228398.1 | -
L-aspartate transport in via proton symport (periplasm) | L-Aspartate [periplasm] + H+ [periplasm] -> L-Aspartate [cytosol] + H+ [cytosol] | several | - | WP_027917201.1 | -
Beta-alanine transport in via proton symport (periplasm) | Beta-Alanine [periplasm] + H+ [periplasm] -> Beta-Alanine [cytosol] + H+ [cytosol] | several | - | WP_079226223.1 or WP_079227336.1 or WP_079229880.1 | -
Transport of (r)-3-hydroxybutanoate [extraorganism-cytosol](passive) | (R)-3-Hydroxybutanoate [periplasm] + H+ [periplasm] -> (R)-3-Hydroxybutanoate [cytosol] + H+ [cytosol] | several | - | WP_027919222.1 | -
Butanesulfonate transport via ABC system (periplasm) | ATP [cytosol] + Butanesulfonate [periplasm] + H2O [cytosol] -> ADP [cytosol] + Butanesulfonate [cytosol] + H+ [cytosol] + Phosphate [cytosol] | several | - | WP_079228400.1 or (WP_079228400.1 and WP_079228401.1) or (WP_079228401.1 and WP_079228402.1) or (WP_079230167.1 and WP_079230168.1) or (WP_027917620.1 and WP_027917621.1 and WP_079230424.1) or (WP_027917626.1 and WP_079230420.1 and WP_079230421.1) | -
Benzyl alcohol transport in via proton symport (periplasm) | Benzyl alcohol [periplasm] + H+ [periplasm] -> Benzyl alcohol [cytosol] + H+ [cytosol] | several | - | - | -
Benzoate transport in via proton symport (periplasm) | Benzoate [periplasm] + H+ [periplasm] -> Benzoate [cytosol] + H+ [cytosol] | several | - | WP_079228246.1 | -
Benzoate transport in via proton symport  2H | Benzoate [periplasm] + 2 H+ [periplasm] -> Benzoate [cytosol] + 2 H+ [cytosol] | several | - | WP_027918064.1 | -
Cadmium (Cd+2) transport out via proton antiport (periplasm) | Cadmium [cytosol] + H+ [periplasm] + Potassium [periplasm] -> Cadmium [periplasm] + H+ [cytosol] + Potassium [cytosol] | several | - | WP_079226513.1 or WP_079226662.1 or (WP_079226662.1 and WP_079230121.1) | -
L-Cysteinylglycine (Cys-Gly) transport via ABC system (periplasm) | ATP [cytosol] + Cys Gly [periplasm] + H2O [cytosol] -> ADP [cytosol] + Cys Gly [cytosol] + H+ [cytosol] + Phosphate [cytosol] | several | - | WP_079230519.1 or (WP_027920247.1 and WP_027920250.1 and WP_079229625.1 and WP_079229629.1 and WP_079229630.1) or (WP_027920247.1 and WP_027920250.1 and WP_079229626.1 and WP_079229629.1 and WP_079229630.1) or (WP_027920247.1 and WP_027920250.1 and WP_079229628.1 and WP_079229629.1 and WP_079229630.1) | -
Cinnamic acid transport  diffusion  periplasm | Trans-Cinnamate [cytosol] <-> Trans-Cinnamate [periplasm] | several | - | - | -
Citrate transport via sodium symport  periplasm | Citrate [periplasm] + Sodium [periplasm] -> Citrate [cytosol] + Sodium [cytosol] | several | - | WP_027917886.1 and WP_079226733.1 and WP_079226734.1 | -
Citrate proton symport periplasm | Citrate [periplasm] + H+ [periplasm] -> Citrate [cytosol] + H+ [cytosol] | several | - | WP_079228081.1 or WP_079230190.1 or WP_079230271.1 | -
Chloramphenicol transport via diffusion  periplasm to cytosol | Chloramphenicol [periplasm] -> Chloramphenicol [cytosol] | several | - | - | -
CO2 transporter via diffusion (periplasm) | CO2 [periplasm] <-> CO2 [cytosol] | several | - | none (spontaneous) | -
Cobalt transport out via proton antiporter (periplasm) | Co2+ [cytosol] + H+ [periplasm] + Potassium [periplasm] -> Co2+ [periplasm] + H+ [cytosol] + Potassium [cytosol] | several | - | WP_079226513.1 or WP_079226662.1 or (WP_079226662.1 and WP_079230121.1) | -
Conyferyl alcohol transport via diffusion   periplasm | Coniferol [periplasm] <-> Coniferol [cytosol] | several | - | - | -
Creatine transport via proton symport  reversible  periplasm | Creatine cytosol [periplasm] + H+ [periplasm] -> Creatine cytosol [cytosol] + H+ [cytosol] | several | - | WP_079228759.1 | -
L-carnitine transport via ABC system (periplasm) | ATP [cytosol] + L-Carnitine [periplasm] + H2O [cytosol] -> ADP [cytosol] + L-Carnitine [cytosol] + H+ [cytosol] + Phosphate [cytosol] | several | - | (WP_027917566.1 and WP_079226238.1 and WP_177408542.1) or (WP_027920258.1 and WP_079229636.1 and WP_079229637.1) or (WP_060485333.1 and WP_079229636.1 and WP_079229637.1) or (WP_079227735.1 and WP_079228022.1 and WP_079228113.1) or (WP_079228022.1 and WP_079228023.1 and WP_079228113.1) or (WP_079228022.1 and WP_079228112.1 and WP_079228113.1) | -
L-carnitine outward transport (H+ antiport) | L-Carnitine [periplasm] + H+ [periplasm] -> L-Carnitine [cytosol] + H+ [cytosol] | several | - | WP_079227787.1 or WP_079230303.1 | -
Chromate transport via ABC system (periplasm) | ATP [cytosol] + Chromate [periplasm] + H2O [cytosol] -> ADP [cytosol] + Chromate [cytosol] + H+ [cytosol] + Phosphate [cytosol] | several | - | WP_079228139.1 or (WP_027920903.1 and WP_027920904.1 and WP_079229087.1 and WP_079230119.1) or (WP_027920903.1 and WP_027920904.1 and WP_079230119.1 and WP_079230120.1) | -
Cytosine transport in via proton symport (periplasm) | Cytosine [periplasm] + H+ [periplasm] -> Cytosine [cytosol] + H+ [cytosol] | several | - | WP_079227699.1 | -
Crotonobetaine transport via ABC system (periplasm) | ATP [cytosol] + Crotonobetaine [periplasm] + H2O [cytosol] -> ADP [cytosol] + Crotonobetaine [cytosol] + H+ [cytosol] + Phosphate [cytosol] | several | - | (WP_079227735.1 and WP_079228022.1 and WP_079228113.1) or (WP_079228022.1 and WP_079228023.1 and WP_079228113.1) or (WP_079228022.1 and WP_079228112.1 and WP_079228113.1) | -
Cronobetaine outward transport (H+ antiport) | Crotonobetaine [periplasm] + H+ [periplasm] <-> Crotonobetaine [cytosol] + H+ [cytosol] | several | - | WP_079227787.1 or WP_079230303.1 | -
Copper transport via ABC system (periplasm) | ATP [cytosol] + Copper [periplasm] + H2O [cytosol] -> ADP [cytosol] + Copper [cytosol] + H+ [cytosol] + Phosphate [cytosol] | several | 3.6.3.4 | WP_079229044.1 | -
Cyanate transport via proton symport  periplasm | Hydrogen cyanide [periplasm] + H+ [periplasm] -> Hydrogen cyanide [cytosol] + H+ [cytosol] | several | - | WP_079228773.1 or WP_079229590.1 | -
D-alanine transport via ABC peptide transporter | D-Alanine [periplasm] + ATP [cytosol] + H2O [cytosol] -> ADP [cytosol] + D-Alanine [cytosol] + H+ [cytosol] + Phosphate [cytosol] | several | - | WP_027920768.1 and WP_054887845.1 and WP_079229898.1 and WP_079229899.1 and WP_079229900.1 | -
D-alanine transport in via proton symport (periplasm) | D-Alanine [periplasm] + H+ [periplasm] -> D-Alanine [cytosol] + H+ [cytosol] | several | - | WP_079227336.1 or WP_079229880.1 | -
D-serine transport in via proton symport (periplasm) | H+ [periplasm] + D-Serine [periplasm] -> H+ [cytosol] + D-Serine [cytosol] | several | - | WP_079227336.1 or WP_079229880.1 | -
D-lactate transport via proton symport (periplasm) | H+ [periplasm] + D-Lactate [periplasm] -> H+ [cytosol] + D-Lactate [cytosol] | several | - | WP_079226463.1 or WP_079228053.1 | -
Ethanolamine transport in via proton symport | Ethanolamine [periplasm] + H+ [periplasm] -> Ethanolamine [cytosol] + H+ [cytosol] | several | - | WP_079226393.1 | -
Ethanesulfonate transport via ABC system (periplasm) | ATP [cytosol] + Ethanesulfonate [periplasm] + H2O [cytosol] -> ADP [cytosol] + Ethanesulfonate [cytosol] + H+ [cytosol] + Phosphate [cytosol] | several | - | WP_079228400.1 or (WP_079228400.1 and WP_079228401.1) or (WP_079228401.1 and WP_079228402.1) or (WP_079230167.1 and WP_079230168.1) or (WP_027917620.1 and WP_027917621.1 and WP_079230424.1) or (WP_027917626.1 and WP_079230420.1 and WP_079230421.1) | -
Ethanol reversible transport via diffusion (periplasm) | Ethanol [periplasm] <-> Ethanol [cytosol] | several | - | none (spontaneous) | -
Fatty-acid--CoA ligase (butanoate transport via vectoral Co-A coupling) | ATP [cytosol] + Butyrate (n-C4:0) [periplasm] + CoA [cytosol] + H+ [periplasm] -> AMP [cytosol] + Butanoyl-CoA [cytosol] + H+ [cytosol] + Diphosphate [cytosol] | several | - | - | -
Fatty-acid--CoA ligase (pentanoate / valerate transport via vectoral Co-A coupling) | ATP [cytosol] + CoA [cytosol] + H+ [periplasm] + Pentanoate [periplasm] -> AMP [cytosol] + H+ [cytosol] + Diphosphate [cytosol] + Pentanoyl-CoA [cytosol] | several | - | WP_079228961.1 or WP_079229257.1 or WP_079229258.1 | -
Formaldehyde transport via diffusion (periplasm) | Formaldehyde [periplasm] <-> Formaldehyde [cytosol] | several | - | none (spontaneous) | -
Ferribactin  ABC system  cytoplasm to periplasm | ATP [cytosol] + Ferribactin Pputida KT2440 specific [cytosol] + H2O [cytosol] -> ADP [cytosol] + Ferribactin Pputida KT2440 specific [periplasm] + H+ [cytosol] + Phosphate [cytosol] | several | - | WP_079229185.1 | -
Iron (III) transport via ABC system (GTP) (periplasm) | Iron (Fe3+) [periplasm] + GTP [cytosol] + H2O [cytosol] -> Iron (Fe3+) [cytosol] + GDP [cytosol] + H+ [cytosol] + Phosphate [cytosol] | several | - | WP_079230083.1 | -
Enterochelin transport2 via ABC system periplasm | ATP [cytosol] + Enterochelin [cytosol] + H2O [cytosol] -> ADP [cytosol] + Enterochelin [periplasm] + H+ [cytosol] + Phosphate [cytosol] | several | - | WP_079229678.1 | -
Ferulate transport via diffusion   periplasm | Ferulate [periplasm] <-> Ferulate [cytosol] | several | - | - | -
Fructose transport via PEP:Pyr PTS (f6p generating) (periplasm) | D-Fructose [periplasm] + Phosphoenolpyruvate [cytosol] -> D-Fructose 6-phosphate [cytosol] + Pyruvate [cytosol] | several | - | WP_079230095.1 or (WP_079229606.1 and WP_079230095.1) | -
D-fructose transport via PEP:Pyr PTS (periplasm) | D-Fructose [periplasm] + Phosphoenolpyruvate [cytosol] -> D-Fructose 1-phosphate [cytosol] + Pyruvate [cytosol] | several | - | WP_079230095.1 or (WP_079229606.1 and WP_079230095.1) or (WP_079229691.1 and WP_079229693.1) | -
Fumarate transport via diffusion in (periplasm) | Fumarate [periplasm] <-> Fumarate [cytosol] | several | - | - | -
Fumarate transport via proton symport (2 H) (periplasm) | Fumarate [periplasm] + 2 H+ [periplasm] -> Fumarate [cytosol] + 2 H+ [cytosol] | several | - | WP_027918064.1 or WP_079228398.1 | -
D-galactarte transport via proton symport, reversible (periplasm) | D-Galactarate [periplasm] + H+ [periplasm] -> D-Galactarate [cytosol] + H+ [cytosol] | several | - | WP_079226442.1 or WP_079226446.1 or WP_079226911.1 or WP_079228368.1 | -
D-galacturonate transport via proton symport, reversible (periplasm) | D-Galacturonate [periplasm] + H+ [periplasm] -> D-Galacturonate [cytosol] + H+ [cytosol] | several | - | WP_079226837.1 or WP_079228276.1 or WP_079228660.1 or (WP_027918043.1 and WP_079226840.1 and WP_079226841.1) | -
D-galactose transport via ABC system (periplasm) | ATP [cytosol] + D-Galactose [periplasm] + H2O [cytosol] -> ADP [cytosol] + D-Galactose [cytosol] + H+ [cytosol] + Phosphate [cytosol] | several | 3.6.3.17 | WP_192858656.1 | -
D-gluconate transport via proton symport, reversible (periplasm) | D-Gluconate [periplasm] + H+ [periplasm] -> D-Gluconate [cytosol] + H+ [cytosol] | several | - | WP_079228342.1 or WP_079229796.1 | -
D-glucarate transport via proton symport, reversible (periplasm) | D-Glucarate [periplasm] + H+ [periplasm] -> D-Glucarate [cytosol] + H+ [cytosol] | several | - | WP_079226442.1 or WP_079226446.1 or WP_079226911.1 or WP_079228368.1 | -
D-glucuronate transport via proton symport, reversible (periplasm) | D-Glucuronate [periplasm] + H+ [periplasm] -> D-Glucuronate [cytosol] + H+ [cytosol] | several | - | WP_079226837.1 or WP_079228276.1 or WP_079228660.1 or (WP_027918043.1 and WP_079226840.1 and WP_079226841.1) | -
D-glucose transport via ABC system (periplasm) | ATP [cytosol] + D-Glucose [periplasm] + H2O [cytosol] -> ADP [cytosol] + D-Glucose [cytosol] + H+ [cytosol] + Phosphate [cytosol] | several | 3.6.3.17 | WP_192858656.1 or (WP_027920162.1 and WP_079229557.1 and WP_079229558.1 and WP_079229559.1) | -
D-glucose transport via PEP:Pyr PTS (periplasm) | D-Glucose [periplasm] + Phosphoenolpyruvate [cytosol] -> D-Glucose 6-phosphate [cytosol] + Pyruvate [cytosol] | several | - | WP_079230095.1 or (WP_079229606.1 and WP_079230095.1) | -
L-glutamine transport via ABC system (periplasm) | ATP [cytosol] + L-Glutamine [periplasm] + H2O [cytosol] -> ADP [cytosol] + L-Glutamine [cytosol] + H+ [cytosol] + Phosphate [cytosol] | several | 3.6.3.21 | WP_060509796.1 or (WP_079230005.1 and WP_079230617.1) or (WP_079230005.1 and WP_237772765.1) or (WP_050437264.1 and WP_079230005.1 and WP_237772765.1) | -
Glutarate reversible transport via symport  periplasm | Glutarate [periplasm] + H+ [periplasm] -> Glutarate [cytosol] + H+ [cytosol] | several | - | WP_079226717.1 | -
L-glutamate transport via ABC system (periplasm) | ATP [cytosol] + L-Glutamate [periplasm] + H2O [cytosol] -> ADP [cytosol] + L-Glutamate [cytosol] + H+ [cytosol] + Phosphate [cytosol] | several | 3.6.3.21 | WP_079230617.1 or (WP_079227782.1 and WP_079230617.1) or (WP_027918029.1 and WP_027918032.1 and WP_079226616.1 and WP_079226617.1) or (WP_027918986.1 and WP_060484008.1 and WP_079226771.1 and WP_079226772.1) | -
L-glutamate transport via proton symport, reversible (periplasm) | L-Glutamate [periplasm] + H+ [periplasm] -> L-Glutamate [cytosol] + H+ [cytosol] | several | - | WP_027917201.1 | -
Na+/glutamate symport (periplasm) | L-Glutamate [periplasm] + Sodium [periplasm] -> L-Glutamate [cytosol] + Sodium [cytosol] | several | - | WP_079229574.1 | -
D-glycerate transport via proton symport, reversible (periplasm) | (R)-Glycerate [periplasm] + H+ [periplasm] -> (R)-Glycerate [cytosol] + H+ [cytosol] | several | - | WP_079226446.1 or WP_079228368.1 | -
Glycolate transport via proton symport, reversible (periplasm) | Glycolate [periplasm] + H+ [periplasm] -> Glycolate [cytosol] + H+ [cytosol] | several | - | WP_079226463.1 or WP_079228053.1 | -
Glycolate transport via sodium symport (periplasm) | Glycolate [periplasm] + Sodium [periplasm] -> Glycolate [cytosol] + Sodium [cytosol] | several | - | WP_079226931.1 | -
Glycerol transport via channel (periplasm) | Glycerol [cytosol] <-> Glycerol [periplasm] | several | - | WP_079226776.1 (can also be spontaneous) | -
Glycine transport in via proton symport (periplasm) | Glycine [periplasm] + H+ [periplasm] -> Glycine [cytosol] + H+ [cytosol] | several | - | WP_079227336.1 or WP_079228590.1 or WP_079229880.1 | -
Glycine transport in via sodium symport (periplasm) | Glycine [periplasm] + Sodium [periplasm] -> Glycine [cytosol] + Sodium [cytosol] | several | - | WP_079226356.1 | -
Guanosine transport out via proton antiport (periplasm) | Guanosine [cytosol] + H+ [periplasm] -> Guanosine [periplasm] + H+ [cytosol] | several | - | WP_079228188.1 | -
Guanine transport in via proton symport (periplasm) | Guanine [periplasm] + H+ [periplasm] -> Guanine [cytosol] + H+ [cytosol] | several | - | WP_079229070.1 or WP_079229073.1 | -
H2O transport via diffusion (periplasm) | H2O [periplasm] <-> H2O [cytosol] | several | - | WP_027921254.1 (can also be spontaneous) | -
S 3 Hydroxyacetylthio acid transport diffusion C40   periplasm | 3 Hydroxy 4 acetylthiobutanoic acid [periplasm] <-> 3 Hydroxy 4 acetylthiobutanoic acid [cytosol] | several | - | - | -
Mercury  Hg2  transport via diffusion  periplasm to cytoplasm | Mercury charged 2 [periplasm] -> Mercury charged 2 [cytosol] | several | - | - | -
L-histidine transport via ABC system (periplasm) | ATP [cytosol] + H2O [cytosol] + L-Histidine [periplasm] -> ADP [cytosol] + H+ [cytosol] + L-Histidine [cytosol] + Phosphate [cytosol] | several | 3.6.3.21 | WP_079227940.1 or (WP_027918029.1 and WP_027918032.1 and WP_079226616.1 and WP_079226617.1) | -
L-histidine reversible transport via proton symport (periplasm) | H+ [periplasm] + L-Histidine [periplasm] -> H+ [cytosol] + L-Histidine [cytosol] | several | - | WP_079229207.1 or WP_079229622.1 | -
L-homoserineserine efflux via proton symport | H+ [periplasm] + L-Homoserine [cytosol] -> H+ [cytosol] + L-Homoserine [periplasm] | several | - | WP_079228939.1 or WP_079230387.1 | -
Hypoxanthine transport in via proton symport (periplasm) | H+ [periplasm] + Hypoxanthine [periplasm] -> H+ [cytosol] + Hypoxanthine [cytosol] | several | - | WP_079229070.1 | -
Citrate transport via sodium symport  periplasm | Isocitrate [periplasm] + Sodium [periplasm] -> Isocitrate [cytosol] + Sodium [cytosol] | several | - | WP_027917886.1 and WP_079226733.1 and WP_079226734.1 | -
Isocitrate transport in via proton symport | H+ [periplasm] + Isocitrate [periplasm] -> H+ [cytosol] + Isocitrate [cytosol] | several | - | WP_079228081.1 or WP_079230190.1 | -
L-isoleucine transport via ABC system (periplasm) | ATP [cytosol] + H2O [cytosol] + L-Isoleucine [periplasm] -> ADP [cytosol] + H+ [cytosol] + L-Isoleucine [cytosol] + Phosphate [cytosol] | several | - | WP_079227940.1 or (WP_027918029.1 and WP_027918032.1 and WP_079226616.1 and WP_079226617.1) or (WP_003254879.1 and WP_008097486.1 and WP_027918932.1 and WP_079226814.1 and WP_079226815.1) or (WP_027920768.1 and WP_054887845.1 and WP_079229898.1 and WP_079229899.1 and WP_079229900.1) | -
L-isoleucine reversible transport via proton symport (periplasm) | H+ [periplasm] + L-Isoleucine [periplasm] -> H+ [cytosol] + L-Isoleucine [cytosol] | several | - | WP_079229002.1 | -
Indole transport via proton symport, irreversible (periplasm) | H+ [periplasm] + Indole [periplasm] -> H+ [cytosol] + Indole [cytosol] | several | - | WP_079227969.1 or WP_079228357.1 or (WP_079227968.1 and WP_079227969.1) or (WP_079227969.1 and WP_079228506.1) or (WP_079227969.1 and WP_079229939.1) or (WP_079227968.1 and WP_079227969.1 and WP_079229939.1) | -
Inosine transport out via proton antiport (perisplasm) | H+ [periplasm] + Inosine [cytosol] -> H+ [cytosol] + Inosine [periplasm] | several | - | WP_079228188.1 | -
Isethionate transport via ABC system (periplasm) | ATP [cytosol] + H2O [cytosol] + Isethionic acid [periplasm] -> ADP [cytosol] + H+ [cytosol] + Isethionic acid [cytosol] + Phosphate [cytosol] | several | - | WP_079228400.1 or (WP_079228400.1 and WP_079228401.1) or (WP_079228401.1 and WP_079228402.1) or (WP_079230167.1 and WP_079230168.1) or (WP_027917620.1 and WP_027917621.1 and WP_079230424.1) or (WP_027917626.1 and WP_079230420.1 and WP_079230421.1) | -
KDO(2)-lipid IV A transport via ABC system (periplasm) | ATP [cytosol] + H2O [cytosol] + KDO(2)-lipid IV(A) [cytosol] -> ADP [cytosol] + H+ [cytosol] + KDO(2)-lipid IV(A) [periplasm] + Phosphate [cytosol] | several | - | WP_079227135.1 or WP_079228641.1 | -
Lactose transport via proton aniport (periplasm) | H+ [periplasm] + Lactose [cytosol] -> H+ [cytosol] + Lactose [periplasm] | several | - | WP_079227493.1 or WP_079227529.1 or WP_079228781.1 | -
L-lactate reversible transport via proton symport (periplasm) | H+ [periplasm] + L-Lactate [periplasm] -> H+ [cytosol] + L-Lactate [cytosol] | several | - | WP_079226463.1 or WP_079228053.1 | -
D-Malate transport via proton symport (2 H) (periplasm) | 2 H+ [periplasm] + D-Malate [periplasm] -> 2 H+ [cytosol] + D-Malate [cytosol] | several | - | WP_079228398.1 | -
Malate transport via proton symport (2 H) (periplasm) | 2 H+ [periplasm] + L-Malate [periplasm] -> 2 H+ [cytosol] + L-Malate [cytosol] | several | - | WP_027918064.1 or WP_079227202.1 or WP_079228398.1 | -
Cytosine transport in via proton symport  periplasm | 5-Methylcytosine [periplasm] + H+ [periplasm] -> 5-Methylcytosine [cytosol] + H+ [cytosol] | several | - | WP_079227699.1 | -
Methanol reversible transport via diffusion (periplasm) | Methanol [periplasm] <-> Methanol [cytosol] | several | - | none (spontaneous) | -
Magnesium transport in via proton symport (periplasm) | H+ [periplasm] + Magnesium [periplasm] -> H+ [cytosol] + Magnesium [cytosol] | several | - | WP_079227112.1 | -
Manganese transport in via permease (no H+) | Manganese [cytosol] -> Manganese [periplasm] | several | - | WP_079228018.1 | -
Methanesulfonate transport via ABC system (periplasm) | ATP [cytosol] + H2O [cytosol] + Methanesulfonate [periplasm] -> ADP [cytosol] + H+ [cytosol] + Methanesulfonate [cytosol] + Phosphate [cytosol] | several | - | WP_079228400.1 or (WP_079228400.1 and WP_079228401.1) or (WP_079228401.1 and WP_079228402.1) or (WP_079230167.1 and WP_079230168.1) or (WP_027917620.1 and WP_027917621.1 and WP_079230424.1) or (WP_027917626.1 and WP_079230420.1 and WP_079230421.1) | -
Passive diffusion | M-Xylene [periplasm] <-> M-Xylene [cytosol] | several | - | - | -
Ammonia transport out via proton antiport | H+ [periplasm] + Ammonium [cytosol] -> H+ [cytosol] + Ammonium [periplasm] | several | - | WP_079230035.1 | -
Nickel transport out via antiport (periplasm) | H+ [periplasm] + Potassium [periplasm] + Nickel [cytosol] -> H+ [cytosol] + Potassium [cytosol] + Nickel [periplasm] | several | - | WP_079226513.1 or WP_079226662.1 or (WP_079226662.1 and WP_079230121.1) | -
Nitrate transport via ABC system (periplasm) | ATP [cytosol] + H2O [cytosol] + Nitrate [periplasm] -> ADP [cytosol] + H+ [cytosol] + Nitrate [cytosol] + Phosphate [cytosol] | several | 3.6.3.26 | WP_079227117.1 or (WP_079227117.1 and WP_079228803.1) or (WP_079227117.1 and WP_079230399.1) or (WP_027916934.1 and WP_079230395.1 and WP_079230396.1) or (WP_079227117.1 and WP_079228803.1 and WP_079230399.1) or (WP_079228707.1 and WP_079228708.1 and WP_079228709.1) | -
Nitrate transport in via proton symport (periplasm) | H+ [periplasm] + Nitrate [periplasm] -> H+ [cytosol] + Nitrate [cytosol] | several | - | WP_079227116.1 or WP_079227468.1 | -
Oxaloacetate transport via proton symport 2 H  periplasm | 2 H+ [periplasm] + Oxaloacetate [periplasm] -> 2 H+ [cytosol] + Oxaloacetate [cytosol] | several | - | WP_027918064.1 or WP_079228398.1 | -
Orotate transport via proton symport (2 H) (periplasm) | 2 H+ [periplasm] + Orotate [periplasm] -> 2 H+ [cytosol] + Orotate [cytosol] | several | - | WP_079227202.1 or WP_079228398.1 | -
Phosphatidate transport via ABC system (n-C12:0, periplasm) | ATP [cytosol] + H2O [cytosol] + 1,2-didodecanoyl-sn-glycerol 3-phosphate [cytosol] -> ADP [cytosol] + H+ [cytosol] + 1,2-didodecanoyl-sn-glycerol 3-phosphate [periplasm] + Phosphate [cytosol] | several | - | WP_079227135.1 or WP_079228641.1 or WP_079229947.1 | -